Path2Models BMID000000140454: Glucosinolate biosynthesis
Organism: Bradyrhizobium japonicum (strain USDA 110)
3 reactions and 4 genes.
The model assigns no subsystems; reactions are grouped by the KEGG pathway of their KEGG reaction, so a group may be only a fragment of its pathway. Arrows are two-way because the pipeline did not curate directions.

1. L-Valine:2-oxoglutarate aminotransferase, EC 2.6.1.42, 2.6.1.6
   3-methyl-2-oxobutanoate + L-glutamate <=> L-valine zwitterion + 2-oxoglutarate  (intracellular)
   Genes: bll0229 or bll6278 or bll7459 or MetaCyc_GJEJ_7514_MONOMER

2. L-Isoleucine:2-oxoglutarate aminotransferase, EC 2.6.1.42, 2.6.1.67
   2-oxoglutarate + L-isoleucine zwitterion <=> (S)-3-methyl-2-oxovalerate + L-glutamate  (intracellular)
   Genes: bll0229 or bll6278 or bll7459 or MetaCyc_GJEJ_7514_MONOMER

3. L-Leucine:2-oxoglutarate aminotransferase, EC 2.6.1.42, 2.6.1.6, 2.6.1.67
   4-methyl-2-oxopentanoate + L-glutamate <=> L-leucine zwitterion + 2-oxoglutarate  (intracellular)
   Genes: bll0229 or bll6278 or bll7459 or MetaCyc_GJEJ_7514_MONOMER

Genes: bll0229, bll6278, bll7459, MetaCyc_GJEJ_7514_MONOMER